argininedegradationVI(arginase2pathway) in an organism or community that the file does not name
Subsystem of PlantCoreMetabolism v2.0.0 (cropsinsilico/tissue-specific-FBA-models), a genome-scale metabolic model of an organism or community that the file does not name. It holds 6 reactions.

- L-Arginine + H2O => L-ORNITHINE + Urea in the mitochondrion. ARGINASE-RXN:Arginase (EC 3.5.3.1), no gene assigned.
- L-ORNITHINE + 2-KETOGLUTARATE <=> L-Glutamate + L GLUTAMATE GAMMA SEMIALDEHYDE in the mitochondrion. ORNITHINE-GLU-AMINOTRANSFERASE-RXN:Ornithine--oxo-acid aminotransferase (EC 2.6.1.13), no gene assigned.
- L GLUTAMATE GAMMA SEMIALDEHYDE <=> H+ + H2O + L-DELTA-PYRROLINE_5-CARBOXYLATE in the mitochondrion. SPONTPRO-RXN:NIL, no gene assigned.
- L-GLUTAMATE-GAMMA-SEMIALDEHYDE_c <=> L-DELTA1-PYRROLINE-5-CARBOXYLATE_c + H2O in the cytoplasm. SPONTPRO-RXN:NIL, no gene assigned.
- NADH + H+ + L-DELTA1-PYRROLINE-5-CARBOXYLATE_c => L-Proline + NAD in the cytoplasm. PYRROLINECARBREDUCT-RXN:Pyrroline-5-carboxylate reductase (EC 1.5.1.2), no gene assigned.
- NADPH + H+ + L-DELTA1-PYRROLINE-5-CARBOXYLATE_c => L-Proline + NADP in the cytoplasm. PYRROLINECARBREDUCT-RXN:Pyrroline-5-carboxylate reductase (EC 1.5.1.2), no gene assigned.